Oleispira_sp_MAG_02_testmultiplegenomes (TheMEMOLab/SalmonMicrobialGenomeAtlas_SMGA): Cholesterol metabolism
Organism: an organism or community that the file does not name
4 reactions and 3 genes.

1. Dimethylallyltranstransferase, EC 2.5.1.1
   Dimethylallyl diphosphate + Isopentenyl diphosphate -> Geranyl diphosphate + Diphosphate  (cytosol)

2. Geranyltranstransferase, EC 2.5.1.10
   Geranyl diphosphate + Isopentenyl diphosphate -> Farnesyl diphosphate + Diphosphate  (cytosol)
   Genes: Oleispira_sp._MAG_02__testmultiplegenomes.RAST.CDS.1082

3. Farnesyltranstransferase (Trans, Trans, Cis-Geranylgeranyl Diphosphate-Generating), EC 2.5.1.-
   Farnesyl diphosphate + Isopentenyl diphosphate -> Diphosphate + trans,trans,cis-Geranylgeranyl diphosphate  (cytosol)
   Genes: Oleispira_sp._MAG_02__testmultiplegenomes.RAST.CDS.2361

4. Octaprenyl pyrophosphate synthase, EC 2.5.1.90
   Farnesyl diphosphate + 5 Isopentenyl diphosphate -> all-trans-Octaprenyl diphosphate + 5 Diphosphate  (cytosol)
   Genes: Oleispira_sp._MAG_02__testmultiplegenomes.RAST.CDS.1315

Genes: Oleispira_sp._MAG_02__testmultiplegenomes.RAST.CDS.2361, Oleispira_sp._MAG_02__testmultiplegenomes.RAST.CDS.1082, Oleispira_sp._MAG_02__testmultiplegenomes.RAST.CDS.1315